One subsystem of 2775506928_genes (wtscott31/megasphaera-mjr8396c-gem), a genome-scale metabolic model of Megasphaera sp. MJR8396C: 12 reactions and 5 genes.

- Phosphate + Adenosine <-> Adenine + Ribose 1-phosphate in the cytosol. Adenosine:phosphate alpha-D-ribosyltransferase (EC 2.4.2.1), encoded by 2776382873 or 2776383271. KEGG R01561; MetaNetX MNXR103343.
- Phosphate + Deoxyadenosine <-> Adenine + deoxyribose-1-phosphate in the cytosol. Deoxyadenosine:orthophosphate ribosyltransferase (EC 2.4.2.1), encoded by 2776382873 or 2776383271. KEGG R02557; MetaNetX MNXR103344.
- Phosphate + Deoxyguanosine <-> Guanine + deoxyribose-1-phosphate in the cytosol. Deoxyguanosine:orthophosphate ribosyltransferase (EC 2.4.2.2, 2.4.2.4), encoded by 2776381847 or 2776382873 or 2776383271. KEGG R01969; MetaNetX MNXR103346.
- Phosphate + Guanosine <-> Ribose 1-phosphate + Guanine in the cytosol. guanosine:phosphate alpha-D-ribosyltransferase (EC 2.4.2.1), encoded by 2776382873 or 2776383271. KEGG R02147; MetaNetX MNXR103345.
- Phosphate + Inosine <-> Ribose 1-phosphate + HYXN in the cytosol. inosine:phosphate alpha-D-ribosyltransferase (EC 2.4.2.1), encoded by 2776382873 or 2776383271. KEGG R01863; MetaNetX MNXR103347.
- Phosphate + Deoxyinosine <-> HYXN + deoxyribose-1-phosphate in the cytosol. Deoxyinosine:orthophosphate ribosyltransferase (EC 2.4.2.2, 2.4.2.4), encoded by 2776381847 or 2776382873 or 2776383271. KEGG R02748; MetaNetX MNXR103348.
- Phosphate + Deoxyuridine <-> Uracil + deoxyribose-1-phosphate in the cytosol. deoxyuridine:orthophosphate 2-deoxy-D-ribosyltransferase (EC 2.4.2.2, 2.4.2.4), encoded by 2776381847 or 2776382873 or 2776383271. KEGG R02484; MetaNetX MNXR97818.
- Phosphate + Nebularine <-> Ribose 1-phosphate + Purine in the cytosol. purine-nucleoside:phosphate ribosyltransferase (EC 2.4.2.1), encoded by 2776382873 or 2776383271. KEGG R08368; MetaNetX MNXR103350.
- Phosphate + N-Ribosylnicotinamide -> H+ + Ribose 1-phosphate + Nicotinamide in the cytosol. N-Ribosylnicotinamide:orthophosphate ribosyltransferase (EC 2.4.2.1), encoded by 2776382873 or 2776383271. KEGG R02294; MetaNetX MNXR103048.
- Phosphate + Nicotinate D-ribonucleoside -> H+ + Ribose 1-phosphate + Niacin in the cytosol. Nicotinate D-ribonucleoside:orthophosphate ribosyltransferase (EC 2.4.2.1), encoded by 2776382873 or 2776383271. KEGG R02295; MetaNetX MNXR102011.
- Phosphate + Xanthosine -> Ribose 1-phosphate + XAN in the cytosol. Xanthosine:orthophosphate ribosyltransferase (EC 2.4.2.1), encoded by 2776382873 or 2776383271. KEGG R02297; MetaNetX MNXR103349.
- H2O + NAD + Fluoroacetaldehyde <-> 2 H+ + NADH + HFA in the cytosol. fluoroacetaldehyde:NAD+ oxidoreductase (EC 1.2.1.69), encoded by 2776383028 or 2776383276. KEGG R07156; MetaNetX MNXR110855.

Genes: 2776382873, 2776383271, 2776381847, 2776383028, 2776383276

Subsystem: fluoroacetate and fluorothreonine biosynthesis